One subsystem of Path2Models BMID000000140823, a genome-scale metabolic model of Hyperthermus butylicus (strain DSM 5456 / JCM 9403): 12 reactions and 19 genes.
The model assigns no subsystems; reactions are grouped by the KEGG pathway of their KEGG reaction, so a group may be only a fragment of its pathway. Arrows are two-way because the pipeline did not curate directions.

reaction | equation | compartment | EC | gene rule | PMID
4-aminobutanoate:2-oxoglutarate aminotransferase | 4-oxobutanoate + L-glutamate ⇌ 4-aminobutanoate + 2-oxoglutarate | intracellular | 2.6.1.19 | HBUT_RS04595 or MetaCyc_GC56_873_MONOMER | -
4-aminobutyrate transaminase (pyruvate dependent) | 4-oxobutanoate + L-alanine zwitterion ⇌ 4-aminobutanoate + pyruvate | intracellular | 2.6.1.-, 2.6.1.96 | HBUT_RS04595 | -
pyruvate:ferredoxin 2-oxidoreductase (CoA-acetylating) | H(+) + CO(2) + reduced ferredoxin + acetyl-CoA(4-) ⇌ CoA + oxidized ferredoxin + pyruvate | intracellular | 1.2.7.-, 1.2.7.1 | HBUT_RS03465 or HBUT_RS03470 or HBUT_RS03475 or porB or porB or HBUT_RS03820 or HBUT_RS03825 or HBUT_RS03830 or HBUT_RS05545 or MetaCyc_GC56_667_MONOMER or MetaCyc_GC56_732_MONOMER or MetaCyc_GC56_668_MONOMER or MetaCyc_GC56_669_MONOMER or MetaCyc_GC56_670_MONOMER | -
Acetyl-CoA:formate C-acetyltransferase | CoA + pyruvate ⇌ acetyl-CoA(4-) + formate | intracellular | 1.97.1.4, 2.3.1.54 | HBUT_RS03465 or HBUT_RS03470 or HBUT_RS03475 or porB or porB or HBUT_RS03820 or HBUT_RS03825 or HBUT_RS03830 or HBUT_RS05545 | -
acetyl-CoA:acetoacetyl-CoA C-acetyltransferase (thioester-hydrolysing, carboxymethyl-forming) | H(+) + CoA + (3S)-3-hydroxy-3-methylglutaryl-CoA(5-) ⇌ acetoacetyl-CoA(4-) + H2O + acetyl-CoA(4-) | intracellular | 2.3.3.10, 4.1.3.5 | HBUT_RS07995 | -
Butanoyl-CoA:acetate CoA-transferase | acetyl-CoA(4-) + butyrate ⇌ butanoyl-CoA + acetate | intracellular | 2.8.3.8 | - | -
Succinate:ubiquinone oxidoreductase | succinate(2-) + Ubiquinone ⇌ Ubiquinol + fumarate(2-) | intracellular | 1.3.5.1 | HBUT_RS00795 or sdhC or HBUT_RS00810 | -
R09281 | H(+) + 4-oxobutanoate + NADPH ⇌ NADP(+) + 4-hydroxybutyrate | intracellular | 1.1.1.-, 1.1.1.19, 1.1.1.n11, 1.2.1.- | - | -
Vinylacetyl-CoA delta3-delta2-isomerase | crotonoyl-CoA(4-) ⇌ vinylacetyl-CoA(4-) | intracellular | 5.3.3.3 | - | -
4-hydroxybutanoyl-CoA hydro-lyase | H2O + vinylacetyl-CoA(4-) ⇌ 4-hydroxybutyryl-CoA(4-) | intracellular | 4.2.1.120 | - | -
(3R)-3-Hydroxybutanoyl-CoA hydro-lyase | H2O + crotonoyl-CoA(4-) ⇌ (R)-3-hydroxybutanoyl-CoA(4-) | intracellular | 1.1.1.36, 4.2.1.55 | - | -
(S)-3-Hydroxybutanoyl-CoA hydro-lyase | H2O + crotonoyl-CoA(4-) ⇌ (S)-3-hydroxybutanoyl-CoA(4-) | intracellular | 4.2.1.-, 4.2.1.116, 4.2.1.17, 4.2.1.55 | - | -

Genes: HBUT_RS03465, HBUT_RS03470, HBUT_RS03475, porB, HBUT_RS03820, HBUT_RS03825, HBUT_RS03830, HBUT_RS05545, MetaCyc_GC56_667_MONOMER, MetaCyc_GC56_732_MONOMER, MetaCyc_GC56_668_MONOMER, MetaCyc_GC56_669_MONOMER, MetaCyc_GC56_670_MONOMER, HBUT_RS04595, MetaCyc_GC56_873_MONOMER, HBUT_RS07995, HBUT_RS00795, sdhC, HBUT_RS00810

Subsystem: Butanoate metabolism